Amino Acid Metabolism in an organism or community that the file does not name
Subsystem of B_bin.31 (SizheQiu/OralMicroIX), a genome-scale metabolic model of an organism or community that the file does not name. It holds 11 reactions and 5 genes.
The model file names no subsystems; reactions are grouped by the subsystem or pathway that their identifiers have in BiGG, VMH, KEGG or MetaCyc, so a group may be only a fragment of its pathway.

reaction | equation | compartment | EC | gene rule | PMID
Aspartate-semialdehyde dehydrogenase | 4-Phospho-L-aspartate + Nicotinamide adenine dinucleotide phosphate - reduced + H+ <=> L-Aspartate 4-semialdehyde + Nicotinamide adenine dinucleotide phosphate + Phosphate | cytosol | - | k141_918994_length_4521_cov_13_6829_3 | -
Aspartate transaminase | 2-Oxoglutarate + L-Cysteine => L-Glutamate + Mercaptopyruvate | cytosol | - | - | -
3',5'-bisphosphate nucleotidase | H2O + Adenosine 3',5'-bisphosphate => AMP + Phosphate | cytosol | - | - | -
3-dehydroquinate synthase | 2-Dehydro-3-deoxy-D-arabino-heptonate 7-phosphate => 3-Dehydroquinate + Phosphate | cytosol | - | - | -
Pyridoxal-5-phosphate synthase | Glyceraldehyde 3-phosphate + L-Glutamine + Alpha-D-Ribose 5-phosphate => L-Glutamate + 3 H2O + H+ + Phosphate + Pyridoxal 5'-phosphate | cytosol | - | k141_1271942_length_18789_cov_13_2295_1 | -
Pyridoxal-5-phosphate synthase | Glyceraldehyde 3-phosphate + L-Glutamine + D-Ribulose 5-phosphate => L-Glutamate + 3 H2O + H+ + Phosphate + Pyridoxal 5'-phosphate | cytosol | - | k141_1271942_length_18789_cov_13_2295_1 | -
2 oxobutanoyl coa phosphotransacetylation | 2-Methylbutanoyl-CoA + Phosphate => 2 methylbutanoyl p + Coenzyme A | cytosol | - | k141_3154693_length_5180_cov_11_8752_5 | -
2 methylbutanoyl p acyl kinase | 2 methylbutanoyl p + ADP => 2 methyl butanoic acid + ATP | cytosol | - | - | -
2 methylbutanoic acid transport H symport | 2 methyl butanoic acid [cytosol] + H+ [cytosol] <=> 2 methyl butanoic acid [extracellular space] + H+ [extracellular space] | several | - | - | -
Phospho-threonine phosphatase | H2O + L-Threonine O-3-phosphate <=> Phosphate + L-Threonine | cytosol | - | k141_1871486_length_15678_cov_13_6538_14 | -
Threonine synthase | H2O + O-Phospho-L-homoserine => Phosphate + L-Threonine | cytosol | - | k141_1357222_length_1173_cov_11_7655_1 | -